Pathway: Porphyrin metabolism - Neisseria meningitidis alpha710 (serogroup B)
KEGG pathway nmp00860
Organism: Neisseria meningitidis alpha710 (serogroup B) (Prokaryotes > Bacteria > Betaproteobacteria > Neisseria)
Genes are placed on KEGG's reference pathway by orthology. The organism may not use every step.
Class: Metabolism > Metabolism of cofactors and vitamins

Porphyrins are a group of chemical compounds with the backbone ring structure consisting of four linked pyrrole units. Metal complexes of porphyrins, as well as those of corrinoids with the one-carbon shorter ring structure, play important biological roles. They include iron-containing heme, magnesium-containing chlorophyll, nickel-containing coenzyme F430 and cobalt-containing cobamide (such as vitamin B12 coenzyme) as shown in this map.

Heme biosynthesis, plants and bacteria, glutamate => heme (module M00121, complete in this genome):
(1) L-Glutamate => L-Glutamyl-tRNA(Glu). tRNA(Glu) + L-Glutamate + ATP <=> L-Glutamyl-tRNA(Glu) + Diphosphate + AMP (R05578, EC 6.1.1.17). Catalysed by glutamyl-tRNA synthetase: NMBB_0003.
(2) L-Glutamyl-tRNA(Glu) => (S)-4-Amino-5-oxopentanoate. L-Glutamyl-tRNA(Glu) + NADPH + H+ <=> (S)-4-Amino-5-oxopentanoate + tRNA(Glu) + NADP+ (R04109, EC 1.2.1.70). Catalysed by glutamyl-tRNA reductase: NMBB_0634.
(3) (S)-4-Amino-5-oxopentanoate => 5-Aminolevulinate. 5-Aminolevulinate <=> (S)-4-Amino-5-oxopentanoate (R02272, EC 5.4.3.8). Catalysed by glutamate-1-semialdehyde 2,1-aminomutase: NMBB_2127.
(4) 5-Aminolevulinate => Porphobilinogen. 2 5-Aminolevulinate <=> Porphobilinogen + 2 H2O (R00036, EC 4.2.1.24). Catalysed by porphobilinogen synthase: NMBB_0906.
(5) Porphobilinogen => Hydroxymethylbilane. 4 Porphobilinogen + H2O <=> Hydroxymethylbilane + 4 Ammonia (R00084, EC 2.5.1.61). Catalysed by hydroxymethylbilane synthase: NMBB_0582.
(6) Hydroxymethylbilane => Uroporphyrinogen III. Hydroxymethylbilane <=> Uroporphyrinogen III + H2O (R03165, EC 4.2.1.75). Catalysed by uroporphyrinogen-III synthase: hemD (NMBB_0879).
(7) Uroporphyrinogen III => Coproporphyrinogen III. Uroporphyrinogen III <=> Coproporphyrinogen III + 4 CO2 (R03197, EC 4.1.1.37). Catalysed by uroporphyrinogen decarboxylase: NMBB_0882.
(8) Coproporphyrinogen III => Protoporphyrinogen IX. Coproporphyrinogen III + 2 S-Adenosyl-L-methionine <=> Protoporphyrinogen IX + 2 CO2 + 2 L-Methionine + 2 5'-Deoxyadenosine (R06895, EC 1.3.98.3). Catalysed by oxygen-independent coproporphyrinogen III oxidase: NMBB_0419.
(9) Protoporphyrinogen IX => Protoporphyrin. Protoporphyrinogen IX + 3 Acceptor <=> Protoporphyrin + 3 Reduced acceptor (R12605, EC 1.3.99.-). Catalysed by protoporphyrinogen IX oxidase: NMBB_0343.
(10) Protoporphyrin => Heme. Protoporphyrin + Fe2+ <=> Heme + 2 H+ (R00310, EC 4.98.1.1). Catalysed by protoporphyrin/coproporphyrin ferrochelatase: NMBB_0812.

Siroheme biosynthesis, glutamyl-tRNA => siroheme (module M00846, complete in this genome):
(1) L-Glutamyl-tRNA(Glu) => (S)-4-Amino-5-oxopentanoate. Reaction R04109 (NMBB_0634), as in step 2 of module M00121.
(2) (S)-4-Amino-5-oxopentanoate => 5-Aminolevulinate. Reaction R02272 (NMBB_2127), as in step 3 of module M00121.
(3) 5-Aminolevulinate => Porphobilinogen. Reaction R00036 (NMBB_0906), as in step 4 of module M00121.
(4) Porphobilinogen => Hydroxymethylbilane. Reaction R00084 (NMBB_0582), as in step 5 of module M00121.
(5) Hydroxymethylbilane => Uroporphyrinogen III. Reaction R03165 (hemD), as in step 6 of module M00121.
(6) Uroporphyrinogen III => Precorrin 2. 2 S-Adenosyl-L-methionine + Uroporphyrinogen III <=> 2 S-Adenosyl-L-homocysteine + Precorrin 2 (R03194, EC 2.1.1.107). Catalysed by uroporphyrin-III C-methyltransferase / precorrin-2 dehydrogenase / sirohydrochlorin ferrochelatase: NMBB_1282; uroporphyrin-III C-methyltransferase: hemX (NMBB_0880).
(7) Precorrin 2 => Sirohydrochlorin. Precorrin 2 + NAD+ <=> Sirohydrochlorin + NADH + H+ (R03947, EC 1.3.1.76). Catalysed by uroporphyrin-III C-methyltransferase / precorrin-2 dehydrogenase / sirohydrochlorin ferrochelatase: NMBB_1282.
(8) Sirohydrochlorin => Siroheme. Siroheme + 2 H+ <=> Fe2+ + Sirohydrochlorin (R02864, EC 4.99.1.4). Catalysed by uroporphyrin-III C-methyltransferase / precorrin-2 dehydrogenase / sirohydrochlorin ferrochelatase: NMBB_1282.

Further reactions:
Coproporphyrin III => Fe-coproporphyrin III. Fe-coproporphyrin III + 2 H+ <=> Coproporphyrin III + Fe2+ (R11329, EC 4.99.1.9). Catalysed by protoporphyrin/coproporphyrin ferrochelatase: NMBB_0812.
Uroporphyrinogen I => Coproporphyrinogen I. Uroporphyrinogen I <=> Coproporphyrinogen I + 4 CO2 (R04972, EC 4.1.1.37). Catalysed by uroporphyrinogen decarboxylase: NMBB_0882.
Heme => Biliverdin-IX-delta + Fe2+. Heme + 3 Reduced acceptor + 3 Oxygen <=> Biliverdin-IX-delta + CO + Fe2+ + 3 Acceptor + 3 H2O (R11816, EC 1.14.99.58). Catalysed by heme oxygenase (biliverdin-IX-beta and delta-forming): NMBB_1917.
Heme => Biliverdin-IX-beta + Fe2+. Heme + 3 Reduced acceptor + 3 Oxygen <=> Biliverdin-IX-beta + CO + Fe2+ + 3 Acceptor + 3 H2O (R11817, EC 1.14.99.58). Catalysed by heme oxygenase (biliverdin-IX-beta and delta-forming): NMBB_1917.

Other genes on the map:
NMBB_1294: putative bacterioferritin
NMBB_1295: putative bacterioferritin

Modules complete in this genome:
Heme biosynthesis, plants and bacteria, glutamate => heme (M00121)
Siroheme biosynthesis, glutamyl-tRNA => siroheme (M00846)
